One subsystem of KBase model GCF_000317495.1, a genome-scale metabolic model of Crinalium epipsammum PCC 9333: 19 reactions and 18 genes.
The model file names no subsystems; reactions are grouped by the subsystem or pathway that their identifiers have in BiGG, VMH, KEGG or MetaCyc, so a group may be only a fragment of its pathway.

1. L-arogenate:NADP+ oxidoreductase, EC 1.3.1.78, 1.3.1.79
   NADP + Pretyrosine → NADPH + CO2 + L-Tyrosine  (cytosol)
   Genes: CRI9333_RS08620

2. ATP:shikimate 3-phosphotransferase, EC 2.7.1.71
   ATP + Shikimate ⇌ ADP + H+ + 3-phosphoshikimate  (cytosol)
   Genes: CRI9333_RS13865

3. Phosphoenolpyruvate:3-phosphoshikimate 5-O-(1-carboxyvinyl)-transferase, EC 2.5.1.19
   Phosphoenolpyruvate + 3-phosphoshikimate ⇌ Phosphate + 5-O--1-Carboxyvinyl-3-phosphoshikimate  (cytosol)
   Genes: CRI9333_RS19220

4. 5-O-(1-Carboxyvinyl)-3-phosphoshikimate phosphate-lyase (chorismate-forming), EC 4.2.3.5
   5-O--1-Carboxyvinyl-3-phosphoshikimate → Phosphate + Chorismate  (cytosol)
   Genes: CRI9333_RS09340

5. Chorismate pyruvate-lyase (amino-accepting), EC 4.1.3.27
   L-Glutamine + Chorismate → Pyruvate + L-Glutamate + H+ + Anthranilate  (cytosol)
   Genes: CRI9333_RS08885 and CRI9333_RS16790

6. N-(5-Phospho-D-ribosyl)anthranilate:pyrophosphate phosphoribosyl-transferase, EC 2.4.2.18
   Anthranilate + PRPP → PPi + H+ + N-5-phosphoribosyl-anthranilate  (cytosol)
   Genes: CRI9333_RS14520 and CRI9333_RS09040

7. N-(5-Phospho-beta-D-ribosyl)anthranilate ketol-isomerase, EC 5.3.1.24
   N-5-phosphoribosyl-anthranilate ⇌ 1-(2-carboxyphenylamino)-1-deoxyribulose 5-phosphate  (cytosol)
   Genes: CRI9333_RS21605

8. 1-(2-Carboxyphenylamino)-1-deoxy-D-ribulose-5-phosphate carboxy-lyase(cyclizing), EC 4.1.1.48
   H+ + 1-(2-carboxyphenylamino)-1-deoxyribulose 5-phosphate → H2O + CO2 + Indoleglycerol phosphate  (cytosol)
   Genes: CRI9333_RS17465

9. (1S,2R)-1-C-(indol-3-yl)glycerol 3-phosphate D-glyceraldehyde-3-phosphate-lyase, EC 4.1.2.8, 4.2.1.20
   Indoleglycerol phosphate ⇌ Glyceraldehyde3-phosphate + indol  (cytosol)
   Genes: CRI9333_RS07105 and CRI9333_RS17125

10. L-serine hydro-lyase (adding indole; L-tryptophan-forming), EC 4.2.1.122, 4.2.1.20
   L-Serine + indol → H2O + L-Tryptophan  (cytosol)
   Genes: CRI9333_RS07105 and CRI9333_RS17125

11. Chorismate pyruvatemutase, EC 5.4.99.5
   Chorismate → Prephenate  (cytosol)
   Genes: CRI9333_RS12580

12. prephenate hydro-lyase (decarboxylating; phenylpyruvate-forming), EC 4.2.1.51, 4.2.1.91
   H+ + Prephenate → H2O + CO2 + Phenylpyruvate  (cytosol)
   Genes: CRI9333_RS14805

13. Prephenate:NAD+ oxidoreductase(decarboxylating), EC 1.3.1.12
   NAD + Prephenate → NADH + CO2 + p-hydroxyphenylpyruvate  (cytosol)

14. chorismate pyruvate-lyase (amino-accepting; anthranilate-forming), EC 4.1.3.27
   NH3 + Chorismate → H2O + Pyruvate + H+ + Anthranilate  (cytosol)
   Genes: CRI9333_RS08885 and CRI9333_RS16790

15. Shikimate:NADP+ 3-oxidoreductase, EC 1.1.1.25, 1.1.1.282
   NADP + Shikimate ⇌ NADPH + H+ + 3-Dehydroshikimate  (cytosol)
   Genes: CRI9333_RS22920

16. Phosphoenolpyruvate:D-erythrose-4-phosphate C-(1-carboxyvinyl)transferase (phosphate hydrolysing, 2-carboxy-2-oxoethyl-forming), EC 2.5.1.54, 4.1.2.15
   H2O + Phosphoenolpyruvate + D-Erythrose4-phosphate → Phosphate + DAHP  (cytosol)
   Genes: CRI9333_RS00480

17. 2-Dehydro-3-deoxy-D-arabino-heptonate 7-phosphate phosphate-lyase (cyclyzing), EC 4.2.3.4
   DAHP → Phosphate + 5-Dehydroquinate  (cytosol)
   Genes: CRI9333_RS05055

18. 3-Dehydroquinate hydro-lyase, EC 4.2.1.10
   5-Dehydroquinate → H2O + 3-Dehydroshikimate  (cytosol)
   Genes: CRI9333_RS00650

19. L-arogenate:NAD+ oxidoreductase, EC 1.3.1.43, 1.3.1.79
   NAD + Pretyrosine → NADH + CO2 + L-Tyrosine  (cytosol)
   Genes: CRI9333_RS08620

Genes: CRI9333_RS07105, CRI9333_RS17125, CRI9333_RS08620, CRI9333_RS13865, CRI9333_RS05055, CRI9333_RS08885, CRI9333_RS16790, CRI9333_RS12580, CRI9333_RS22920, CRI9333_RS14805, CRI9333_RS09340, CRI9333_RS21605, CRI9333_RS14520, CRI9333_RS09040, CRI9333_RS19220, CRI9333_RS00650, CRI9333_RS00480, CRI9333_RS17465

Subsystem: Phenylalanine, tyrosine and tryptophan biosynthesis